One subsystem of EMBL GEMs Conexibacter woesei Iso977N, a genome-scale metabolic model of Conexibacter woesei Iso977N: 8 reactions and 1 gene.
The model file names no subsystems; reactions are grouped by the subsystem or pathway that their identifiers have in BiGG, VMH, KEGG or MetaCyc, so a group may be only a fragment of its pathway.

- O2 + Ethanesulfonate + Flavin mononucleotide reduced → Acetaldehyde + FMN + H+ + H2O + Sulfite in the cytosol. FMN dependent monooxygenase  ethanesulfonate, encoded by WP_051223572.1.
- 4 H+ + 3 NADPH + Sulfite → 3 H2O + Hydrogen sulfide + 3 NADP+ in the cytosol. Sulfite reductase  NADPH2 (EC 1.8.1.2), no gene assigned.
- Methanesulfonate + O2 + Flavin mononucleotide reduced → Formaldehyde + FMN + H+ + H2O + Sulfite in the cytosol. FmnRD dependent monooxygenase  methanesulfonate, encoded by WP_051223572.1.
- O2 + Butanesulfonate + Flavin mononucleotide reduced → Butanal + FMN + H+ + H2O + Sulfite in the cytosol. FMN dependent monooxygenase  butanesulfonate, encoded by WP_051223572.1.
- O2 + Flavin mononucleotide reduced + Hexanesulfonate → FMN + H+ + H2O + Sulfite + Hexanal in the cytosol. FMN dependent monooxygenase  hexanesulfonate, encoded by WP_051223572.1.
- O2 + Taurine + Flavin mononucleotide reduced → FMN + H+ + H2O + Sulfite + Aminoacetaldehyde in the cytosol. FMN dependent monooxygenase  taurine, encoded by WP_051223572.1.
- O2 + Flavin mononucleotide reduced + Sulfoacetate → FMN + Glyoxylate + H+ + H2O + Sulfite in the cytosol. FMN dependent monooxygenase  sulfoacetate, encoded by WP_051223572.1.
- O2 + Flavin mononucleotide reduced + Isethionate → FMN + Glycolaldehyde + H+ + H2O + Sulfite in the cytosol. FMN dependent monooxygenase  isethionate, encoded by WP_051223572.1.

Subsystem: Phosphate and sulfur